One subsystem of Lactobacillus mali KCTC 3596 = DSM 20444 (Tjmoutinho/Lactobacillus), a genome-scale metabolic model of Liquorilactobacillus mali KCTC 3596 = DSM 20444: 4 reactions and 4 genes.
The model file names no subsystems; reactions are grouped by the subsystem or pathway that their identifiers have in BiGG, VMH, KEGG or MetaCyc, so a group may be only a fragment of its pathway.

reaction | equation | compartment | EC | gene rule | PMID
Sedoheptulose 1,7-bisphosphate D-glyceraldehyde-3-phosphate-lyase | Sedoheptulose 1,7-bisphosphate ⇌ Glycerone-phosphate + D-Erythrose4-phosphate | cytosol | 4.1.2.-, 4.1.2.13 | 1046596_._4_._peg_._2349 | -
D-Fructose 6-phosphate:D-glyceraldehyde-3-phosphate glycolaldehyde transferase | D-fructose-6-phosphate + Glyceraldehyde3-phosphate ⇌ D-Xylulose5-phosphate + D-Erythrose4-phosphate | cytosol | 2.2.1.1 | 1046596_._4_._peg_._1519 | -
Sedoheptulose 1,7-bisphosphate 1-phosphohydrolase | H2O + Sedoheptulose 1,7-bisphosphate → Phosphate + Sedoheptulose7-phosphate | cytosol | 3.1.3.11, 3.1.3.37 | 1046596_._4_._peg_._2364 | -
D-fructose-6-phosphate D-erythrose-4-phosphate-lyase (adding phosphate; acetyl-phosphate-forming) | Phosphate + D-fructose-6-phosphate → H2O + Acetylphosphate + D-Erythrose4-phosphate | cytosol | 4.1.2.22 | 1046596_._4_._peg_._570 | -

Genes: 1046596_._4_._peg_._2349, 1046596_._4_._peg_._2364, 1046596_._4_._peg_._570, 1046596_._4_._peg_._1519

Subsystem: Carbon fixation in photosynthetic organisms